Tyrosine metabolism in Amoebophilus asiaticus (strain 5a2)
Subsystem of Path2Models BMID000000141214, a genome-scale metabolic model of Amoebophilus asiaticus (strain 5a2). It holds 3 reactions and 1 gene.
The model assigns no subsystems; reactions are grouped by the KEGG pathway of their KEGG reaction, so a group may be only a fragment of its pathway. Arrows are two-way because the pipeline did not curate directions.

- 2-oxoglutarate + L-tyrosine zwitterion ⇌ 3-(4-hydroxyphenyl)pyruvate + L-glutamate in the intracellular. L-tyrosine:2-oxoglutarate aminotransferase (EC 2.6.1.1, 2.6.1.5, 2.6.1.57, 2.6.1.9), encoded by Aasi_1427.
- H(+) + H2O + dioxygen + L-tyrosine zwitterion ⇌ H(+) + NH4(+) + 3-(4-hydroxyphenyl)pyruvate + hydrogen peroxide in the intracellular. L-Tyrosine:oxygen oxidoreductase (deaminating) (EC 1.4.3.2), encoded by Aasi_1427.
- pyruvate + L-tyrosine zwitterion ⇌ 3-(4-hydroxyphenyl)pyruvate + L-alanine zwitterion in the intracellular. L-tyrosine:pyruvate aminotransferase (EC 2.6.1.58), encoded by Aasi_1427.